ATLASmodel_new (apachecolab/GEM-Generation-Pipeline): Reactions with no subsystem (part 198 of 453)
Organism: an organism or community that the file does not name
133845 reactions.

51112. R129337
   H2O + Aminoimidazole ribotide <=> D-Ribose 5-phosphate + 5-Aminoimidazole

51113. R61183
   D-Ribose 5-phosphate + dGTP <=> dGDP + D-Ribose 5-diphosphate

51114. R61134
   UMP + dGTP <=> UDP + dGDP

51115. R61158
   Dolichyl phosphate + dGTP <=> dGDP + Dolichyl diphosphate

51116. R61287
   GMP + dGTP <=> GDP + dGDP

51117. R61311
   5'-Phosphomononucleotide + dGTP <=> dGDP + NDP

51118. R61345
   Nucleoside triphosphate + dGDP <=> dGTP + NDP

51119. R20367
   Oxygen + 2 H+ + dGTP <=> H2O + GTP

51120. R60524
   ATP + dGMP <=> AMP + dGTP

51121. R61388
   dCMP + dGTP <=> dGDP + dCDP

51122. R61346
   Nucleoside triphosphate + dGMP <=> dGDP + NDP

51123. R61404
   dGTP + trans,trans-Farnesyl phosphate <=> dGDP + trans,trans-Farnesyl diphosphate

51124. R61406
   dGTP + Isopentenyl phosphate <=> Isopentenyl diphosphate + dGDP

51125. R46001
   Isopentenyl diphosphate + all-trans-Pentaprenyl diphosphate <=> Diphosphate + all-trans-Hexaprenyl diphosphate

51126. R47310
   all-trans-Hexaprenyl diphosphate + Vanillate <=> Diphosphate + 3-Hexaprenyl-4-hydroxy-5-methoxybenzoate

51127. R46002
   Isopentenyl diphosphate + di-trans,poly-cis-Decaprenyl diphosphate <=> Diphosphate + di-trans,poly-cis-Undecaprenyl diphosphate

51128. R45643
   di-trans,poly-cis-Undecaprenyl diphosphate + alpha-D-Galactosyl-(1,3)-[alpha-L-fucosyl-(1,2)]-D-galactoside <=> alpha-D-Galactosyl-diphosphoundecaprenol + alpha-L-Fucosyl-1,2-beta-D-galactoside

51129. R45647
   N-Acetyllactosamine + alpha-D-Galactosyl-diphosphoundecaprenol <=> di-trans,poly-cis-Undecaprenyl diphosphate + alpha-D-Galactosyl-1,3-beta-D-galactosyl-1,4-N-acetyl-D-glucosamine

51130. R45662
   di-trans,poly-cis-Undecaprenyl diphosphate + Biochanin A-beta-D-glucoside <=> Biochanin A + alpha-D-Galactosyl-diphosphoundecaprenol

51131. R45663
   di-trans,poly-cis-Undecaprenyl diphosphate + Quercetin 3-O-glucoside <=> Quercetin + alpha-D-Galactosyl-diphosphoundecaprenol

51132. R45665
   di-trans,poly-cis-Undecaprenyl diphosphate + Gal-alpha1->3(Fuc-alpha1->2)Gal-beta1->3GlcNAc-beta1->3LacCer <=> alpha-D-Galactosyl-diphosphoundecaprenol + Fuc-alpha1->2Gal-beta1->3GlcNAc-beta1->3Gal-beta1->4Glc-beta1-1'Cer

51133. R45668
   alpha-D-Galactosyl-diphosphoundecaprenol + 7-Deoxyloganetin <=> di-trans,poly-cis-Undecaprenyl diphosphate + Deoxyloganin

51134. R45670
   di-trans,poly-cis-Undecaprenyl diphosphate + GD1b <=> alpha-D-Galactosyl-diphosphoundecaprenol + GD2

51135. R45672
   alpha,alpha-Trehalose + alpha-D-Galactosyl-diphosphoundecaprenol <=> di-trans,poly-cis-Undecaprenyl diphosphate + 1-alpha-D-{(1,4)-alpha-D-Glucosyl}(n-1)-alpha-D-glucopyranoside

51136. R45679
   alpha-D-Galactosyl-diphosphoundecaprenol + alpha-D-Mannosylchitobiosyldiphosphodolichol <=> di-trans,poly-cis-Undecaprenyl diphosphate + alpha-D-Mannosyl-beta-D-mannosyl-diacetylchitobiosyldiphosphodolichol

51137. R45681
   di-trans,poly-cis-Undecaprenyl diphosphate + Trigalactosyl-diacylglycerol <=> alpha-D-Galactosyl-diphosphoundecaprenol + Digalactosyl-diacylglycerol

51138. R45684
   di-trans,poly-cis-Undecaprenyl diphosphate + 4-Hydroxycinnamyl alcohol 4-D-glucoside <=> 4-Coumaryl alcohol + alpha-D-Galactosyl-diphosphoundecaprenol

51139. R45687
   D-Fructose + alpha-D-Galactosyl-diphosphoundecaprenol <=> di-trans,poly-cis-Undecaprenyl diphosphate + Lactulose

51140. R45688
   di-trans,poly-cis-Undecaprenyl diphosphate + GD2 <=> N-Acetyl-D-glucosaminyldiphosphoundecaprenol + GD3

51141. R45693
   di-trans,poly-cis-Undecaprenyl diphosphate + GalNAc-beta1->4(NeuGc-alpha2->8NeuGc2->3)LacCer <=> N-Acetyl-D-glucosaminyldiphosphoundecaprenol + NeuGc-alpha2->8NeuGc2->3Gal-beta1->4Glc-beta1->1'Cer

51142. R45695
   di-trans,poly-cis-Undecaprenyl diphosphate + N-Acetyl-alpha-D-galactosaminyl-(1,3)-[alpha-L-fucosyl-(1,2)]-D-galactoside <=> N-Acetyl-D-glucosaminyldiphosphoundecaprenol + alpha-L-Fucosyl-1,2-beta-D-galactoside

51143. R45787
   di-trans,poly-cis-Undecaprenyl diphosphate + Globotetraosylceramide <=> N-Acetyl-D-glucosaminyldiphosphoundecaprenol + alpha-D-Galactosyl-(1->4)-beta-D-galactosyl-(1->4)-beta-D-glucosyl-(1<->1)-ceramide

51144. R46626
   N-Acetyl-D-glucosaminyldiphosphoundecaprenol + Polyprenylphosphate-glucose <=> Polyprenyl phosphate + beta-D-Glucosyl-1,4-N-acetyl-D-glucosaminyldiphosphoundecaprenol

51145. R46632
   N-Acetyl-D-glucosaminyldiphosphoundecaprenol + beta-D-Glucosyl-1-phosphoundecaprenol <=> all-trans-Undecaprenyl phosphate + beta-D-Glucosyl-1,4-N-acetyl-D-glucosaminyldiphosphoundecaprenol

51146. R46408
   Glycopeptide + beta-D-Glucosyl-1-phosphoundecaprenol <=> all-trans-Undecaprenyl phosphate + beta-D-Galactosyl-beta-1,4-N-acetyl-D-glucosaminylglycopeptide

51147. R46414
   Mandelonitrile + beta-D-Glucosyl-1-phosphoundecaprenol <=> all-trans-Undecaprenyl phosphate + Prunasin

51148. R46425
   beta-D-Galactoside + beta-D-Glucosyl-1-phosphoundecaprenol <=> all-trans-Undecaprenyl phosphate + alpha-D-Mannosyl-1,3-(R1)-beta-D-mannosyl-R2

51149. R46433
   N-Acetyllactosamine + beta-D-Glucosyl-1-phosphoundecaprenol <=> all-trans-Undecaprenyl phosphate + alpha-D-Galactosyl-1,3-beta-D-galactosyl-1,4-N-acetyl-D-glucosamine

51150. R46450
   Poly(ribitol phosphate) + beta-D-Glucosyl-1-phosphoundecaprenol <=> all-trans-Undecaprenyl phosphate + beta-D-Glucosylpoly(ribitol phosphate)

51151. R46459
   beta-D-Galactosyl-(1->4)-beta-N-acetyl-D-glucosaminyl-R + beta-D-Glucosyl-1-phosphoundecaprenol <=> all-trans-Undecaprenyl phosphate + alpha-D-Galactosyl-1,3-beta-D-galactosyl-1,4-N-acetyl-D-glucosaminyl-R

51152. R46477
   alpha,alpha-Trehalose + beta-D-Glucosyl-1-phosphoundecaprenol <=> all-trans-Undecaprenyl phosphate + 1-alpha-D-{(1,4)-alpha-D-Glucosyl}(n-1)-alpha-D-glucopyranoside

51153. R46517
   Procollagen 5-hydroxy-L-lysine + beta-D-Glucosyl-1-phosphoundecaprenol <=> all-trans-Undecaprenyl phosphate + 5-(D-Galactosyloxy)-L-lysine-procollagen

51154. R46660
   Vitexin + beta-D-Glucosyl-1-phosphoundecaprenol <=> all-trans-Undecaprenyl phosphate + Vitexin 2''-O-beta-D-glucoside

51155. R65478
   D-Glucose + Vitexin 2''-O-beta-D-glucoside <=> Isomaltose + Vitexin

51156. R65624
   D-Glucose + Vitexin 2''-O-beta-L-rhamnoside <=> Vitexin + Robinobiose

51157. R70405
   Sucrose + Vitexin 2''-O-beta-D-glucoside <=> Vitexin + 6F-alpha-D-Galactosylsucrose

51158. R70406
   Sucrose + Vitexin 2''-O-beta-D-glucoside <=> Raffinose + Vitexin

51159. R71103
   sn-Glycerol 3-phosphate + Vitexin 2''-O-beta-D-glucoside <=> Vitexin + alpha-D-Galactosyl-(1,1')-sn-glycerol 3-phosphate

51160. R71548
   D-Fructose + Vitexin 2''-O-beta-D-glucoside <=> Vitexin + Palatinose

51161. R74418
   Glycerol + Vitexin 2''-O-beta-D-glucoside <=> Vitexin + 3-beta-D-Galactosyl-sn-glycerol

51162. R76896
   Diacylglycerol + Vitexin 2''-O-beta-D-glucoside <=> Vitexin + 1,2-Diacyl-3-beta-D-galactosyl-sn-glycerol

51163. R78708
   Cellobiose + Vitexin 2''-O-beta-D-glucoside <=> Galactomannan + Vitexin

51164. R78709
   Cellobiose + Vitexin 2''-O-beta-D-glucoside <=> Panose + Vitexin

51165. R79446
   N-Acylsphingosine + Vitexin 2''-O-beta-D-glucoside <=> beta-D-Glucosyl-(1<->1)-ceramide + Vitexin

51166. R74306
   Glycerol + beta-D-Galactosyl-(1->4)-beta-D-glucosyl-(1<->1)-ceramide <=> beta-D-Glucosyl-(1<->1)-ceramide + 3-beta-D-Galactosyl-sn-glycerol

51167. R76724
   Diacylglycerol + beta-D-Glucosyl-(1<->1)-ceramide <=> N-Acylsphingosine + 1,2-Diacyl-3-beta-D-galactosyl-sn-glycerol

51168. R67176
   Adenosine 3',5'-bisphosphate + N-Acylsphingosine <=> AMP + Ceramide 1-phosphate

51169. R67177
   Adenosine 3',5'-bisphosphate + N-Acylsphingosine <=> 3'-AMP + Ceramide 1-phosphate

51170. R64451
   UDP + Adenosine 3',5'-bisphosphate <=> UTP + 3'-AMP

51171. R64700
   AMP + 3'-AMP <=> Adenosine 3',5'-bisphosphate + Adenosine

51172. R63221
   ADP + di-trans,poly-cis-Undecaprenol <=> Adenosine + di-trans,poly-cis-Undecaprenyl diphosphate

51173. R63224
   ADP + 8-Oxo-dGMP <=> Adenosine + 8-Oxo-dGTP

51174. R61761
   2-Deoxy-D-ribose 1-phosphate + 8-Oxo-dGTP <=> D-Ribose 1-diphosphate + 8-Oxo-dGDP

51175. R61781
   Deoxynucleoside triphosphate + 8-Oxo-dGDP <=> Deoxynucleoside diphosphate + 8-Oxo-dGTP

51176. R61847
   Polyprenyl phosphate + 8-Oxo-dGTP <=> Geranyl diphosphate + 8-Oxo-dGDP

51177. R61783
   Deoxynucleoside triphosphate + 8-Oxo-dGMP <=> Deoxynucleoside diphosphate + 8-Oxo-dGDP

51178. R61862
   Thiamin monophosphate + 8-Oxo-dGTP <=> Thiamin diphosphate + 8-Oxo-dGDP

51179. R61879
   D-Ribose 5-diphosphate + 8-Oxo-dGTP <=> Ribose triphosphate + 8-Oxo-dGDP

51180. R61908
   D-Ribose 1,5-bisphosphate + 8-Oxo-dGTP <=> 5-Phospho-alpha-D-ribose 1-diphosphate + 8-Oxo-dGDP

51181. R45910
   Diphosphate + Pyrimidine 5'-nucleotide <=> 5-Phospho-alpha-D-ribose 1-diphosphate + Pyrimidine

51182. R45915
   5-Phospho-alpha-D-ribose 1-diphosphate + N6-(delta2-Isopentenyl)-adenine <=> Diphosphate + N6-(delta2-Isopentenyl)-adenosine 5'-monophosphate

51183. R61806
   Deoxynucleoside triphosphate + N6-(delta2-Isopentenyl)-adenosine 5'-monophosphate <=> Deoxynucleoside diphosphate + Isopentenyladenosine-5'-diphosphate

51184. R61759
   2-Deoxy-D-ribose 1-phosphate + Isopentenyladenosine-5'-triphosphate <=> D-Ribose 1-diphosphate + Isopentenyladenosine-5'-diphosphate

51185. R61778
   Deoxynucleoside triphosphate + Isopentenyladenosine-5'-diphosphate <=> Deoxynucleoside diphosphate + Isopentenyladenosine-5'-triphosphate

51186. R61845
   Polyprenyl phosphate + Isopentenyladenosine-5'-triphosphate <=> Geranyl diphosphate + Isopentenyladenosine-5'-diphosphate

51187. R61839
   XTP + N6-(delta2-Isopentenyl)-adenosine 5'-monophosphate <=> XDP + Isopentenyladenosine-5'-diphosphate

51188. R61828
   XTP + Orthophosphoric monoester <=> XDP + Monoterpenyl diphosphate

51189. R61829
   XTP + Phytic acid <=> XDP + 1-Diphosinositol pentakisphosphate

51190. R61830
   XDP + Guanosine 3'-diphosphate 5'-triphosphate <=> XTP + Guanosine 3',5'-bis(diphosphate)

51191. R61857
   Polyprenyl phosphate + Guanosine 3'-diphosphate 5'-triphosphate <=> Geranyl diphosphate + Guanosine 3',5'-bis(diphosphate)

51192. R61874
   Thiamin monophosphate + Guanosine 3'-diphosphate 5'-triphosphate <=> Thiamin diphosphate + Guanosine 3',5'-bis(diphosphate)

51193. R61884
   D-Ribose 5-diphosphate + Guanosine 3'-diphosphate 5'-triphosphate <=> Guanosine 3',5'-bis(diphosphate) + Ribose triphosphate

51194. R61918
   D-Ribose 1,5-bisphosphate + Guanosine 3'-diphosphate 5'-triphosphate <=> 5-Phospho-alpha-D-ribose 1-diphosphate + Guanosine 3',5'-bis(diphosphate)

51195. R61937
   Orthophosphoric monoester + Guanosine 3'-diphosphate 5'-triphosphate <=> Guanosine 3',5'-bis(diphosphate) + Monoterpenyl diphosphate

51196. R61960
   Phytic acid + Guanosine 3'-diphosphate 5'-triphosphate <=> Guanosine 3',5'-bis(diphosphate) + 1-Diphosinositol pentakisphosphate

51197. R61962
   Guanosine 3',5'-bis(diphosphate) + 6-Mercaptopurine ribonucleoside triphosphate <=> Guanosine 3'-diphosphate 5'-triphosphate + 6-Mercaptopurine ribonucleoside 5'-diphosphate

51198. R61715
   Deoxyribonucleotide + 6-Mercaptopurine ribonucleoside triphosphate <=> Deoxynucleoside diphosphate + 6-Mercaptopurine ribonucleoside 5'-diphosphate

51199. R61758
   2-Deoxy-D-ribose 1-phosphate + 6-Mercaptopurine ribonucleoside triphosphate <=> D-Ribose 1-diphosphate + 6-Mercaptopurine ribonucleoside 5'-diphosphate

51200. R61777
   Deoxynucleoside triphosphate + 6-Mercaptopurine ribonucleoside 5'-diphosphate <=> Deoxynucleoside diphosphate + 6-Mercaptopurine ribonucleoside triphosphate

51201. R61844
   Polyprenyl phosphate + 6-Mercaptopurine ribonucleoside triphosphate <=> Geranyl diphosphate + 6-Mercaptopurine ribonucleoside 5'-diphosphate

51202. R61805
   Deoxynucleoside triphosphate + 6-Thioinosine-5'-monophosphate <=> Deoxynucleoside diphosphate + 6-Mercaptopurine ribonucleoside 5'-diphosphate

51203. R61838
   XTP + 6-Thioinosine-5'-monophosphate <=> XDP + 6-Mercaptopurine ribonucleoside 5'-diphosphate

51204. R61831
   XTP + 5'-Phosphodinucleotide <=> XDP + Oligonucleotide 5'-diphosphate

51205. R61832
   XTP + (5')ppPur-mRNA <=> XDP + 5'-Triphospho-[mRNA]

51206. R61833
   XTP + Decaprenol phosphate <=> XDP + di-trans,poly-cis-Decaprenyl diphosphate

51207. R61834
   XTP + Adenosine tetraphosphate <=> XDP + Adenosine 5'-pentaphosphate

51208. R61835
   XTP + Deoxy-5-methylcytidylate <=> XDP + 5-Methyldeoxycytidine diphosphate

51209. R61836
   XTP + 5-Hydroxymethyldeoxycytidylate <=> XDP + 2'-Deoxy-5-hydroxymethylcytidine-5'-diphosphate

51210. R61837
   XTP + 7-Methylguanosine 5'-phosphate <=> XDP + N7-Methylguanosine 5'-diphosphate

51211. R61840
   XTP + 2'-Deoxyinosine 5'-phosphate <=> XDP + dIDP

51212. R61841
   XTP + 1-Diphosinositol pentakisphosphate <=> XDP + 1D-myo-Inositol 1,5-bis(diphosphate) 2,3,4,6-tetrakisphosphate

51213. R61842
   XTP + 2'-Deoxy-5-hydroxymethylcytidine-5'-diphosphate <=> XDP + 2'-Deoxy-5-hydroxymethylcytidine-5'-triphosphate

51214. R62523
   ATP + XDP <=> Xanthosine + Adenosine 5'-pentaphosphate

51215. R62555
   ATP + Xanthosine 5'-phosphate <=> Xanthosine + Adenosine tetraphosphate

51216. R62894
   NADPH + Xanthosine <=> NADH|DPNH|Reducednicotinamide adenine dinucleotide| + Xanthosine 5'-phosphate

51217. R62709
   NADH|DPNH|Reducednicotinamide adenine dinucleotide| + D-Ribose <=> ADP-ribose + 1-(beta-D-Ribofuranosyl)-1,4-dihydronicotinamide

51218. R62710
   NADH|DPNH|Reducednicotinamide adenine dinucleotide| + 2-Phospho-D-glycerate <=> 3-(ADP)-2-phosphoglycerate + 1-(beta-D-Ribofuranosyl)-1,4-dihydronicotinamide

51219. R62711
   NADH|DPNH|Reducednicotinamide adenine dinucleotide| + Polyphosphate <=> 1-(beta-D-Ribofuranosyl)-1,4-dihydronicotinamide + Adenosine 5'-pentaphosphate

51220. R62712
   NADH|DPNH|Reducednicotinamide adenine dinucleotide| + Diphosphate <=> Adenosine tetraphosphate + 1-(beta-D-Ribofuranosyl)-1,4-dihydronicotinamide

51221. R62713
   NADH|DPNH|Reducednicotinamide adenine dinucleotide| + AMP <=> P1,P3-Bis(5'-adenosyl) triphosphate + 1-(beta-D-Ribofuranosyl)-1,4-dihydronicotinamide

51222. R62714
   NADH|DPNH|Reducednicotinamide adenine dinucleotide| + Riboflavin <=> FAD + 1-(beta-D-Ribofuranosyl)-1,4-dihydronicotinamide

51223. R62715
   NADH|DPNH|Reducednicotinamide adenine dinucleotide| + D-Glycerate <=> 3-(ADP)-glycerate + 1-(beta-D-Ribofuranosyl)-1,4-dihydronicotinamide

51224. R62716
   NADH|DPNH|Reducednicotinamide adenine dinucleotide| + Reduced riboflavin <=> FADH2 + 1-(beta-D-Ribofuranosyl)-1,4-dihydronicotinamide

51225. R62717
   NADH|DPNH|Reducednicotinamide adenine dinucleotide| + Pantetheine <=> Dephospho-CoA + 1-(beta-D-Ribofuranosyl)-1,4-dihydronicotinamide

51226. R62718
   NADH|DPNH|Reducednicotinamide adenine dinucleotide| + Adenosine tetraphosphate <=> 1-(beta-D-Ribofuranosyl)-1,4-dihydronicotinamide + P1,P6-Bis(5'-adenosyl)hexaphosphate

51227. R62719
   NADH|DPNH|Reducednicotinamide adenine dinucleotide| + Tricalcium phosphate <=> ATP + Orthophosphate + 1-(beta-D-Ribofuranosyl)-1,4-dihydronicotinamide

51228. R62720
   NADH|DPNH|Reducednicotinamide adenine dinucleotide| + Nicotinate D-ribonucleoside <=> Deamino-NAD+ + 1-(beta-D-Ribofuranosyl)-1,4-dihydronicotinamide

51229. R62767
   NADPH + D-Ribose <=> ADPribose 2'-phosphate + 1-(beta-D-Ribofuranosyl)-1,4-dihydronicotinamide

51230. R62907
   NADPH + Nicotinamide-beta-riboside <=> NADP+|NADP|Nicotinamideadenine dinucleotide phosphate|beta-Nicotinamideadenine dinucleotide phosphate|TPN|Triphosphopyridinenucleotide| + 1-(beta-D-Ribofuranosyl)-1,4-dihydronicotinamide

51231. R62944
   NADPH + Nicotinate D-ribonucleoside <=> Nicotinic acid adenine dinucleotide phosphate + 1-(beta-D-Ribofuranosyl)-1,4-dihydronicotinamide

51232. R19037
   2 NADPH + Oxygen + H+ <=> H2O + NADP+|NADP|Nicotinamideadenine dinucleotide phosphate|beta-Nicotinamideadenine dinucleotide phosphate|TPN|Triphosphopyridinenucleotide| + Ammonia + Nicotinic acid adenine dinucleotide phosphate

51233. R60138
   ATP + Deamino-NAD+ <=> ADP + Nicotinic acid adenine dinucleotide phosphate

51234. R62695
   ATP + Nicotinic acid adenine dinucleotide phosphate <=> Deamino-NAD+ + Adenosine tetraphosphate

51235. R61365
   Nucleoside triphosphate + Adenosine tetraphosphate <=> NDP + Adenosine 5'-pentaphosphate

51236. R61322
   3-Phospho-D-glycerate + P1,P6-Bis(5'-adenosyl)hexaphosphate <=> 3-(ADP)-glycerate + Adenosine 5'-pentaphosphate

51237. R61380
   dCMP + Adenosine 5'-pentaphosphate <=> ATP + dCTP

51238. R61135
   UMP + dCTP <=> UDP + dCDP

51239. R61009
   UTP + dCMP <=> UDP + dCDP

51240. R61159
   Dolichyl phosphate + dCTP <=> Dolichyl diphosphate + dCDP

51241. R60505
   ADP + Dolichyl diphosphate <=> ATP + Dolichyl phosphate

51242. R60096
   ATP + Dolichol <=> ADP + Dolichyl phosphate

51243. R60821
   GTP + Dolichyl phosphate <=> GDP + Dolichyl diphosphate

51244. R61004
   UTP + Dolichyl phosphate <=> UDP + Dolichyl diphosphate

51245. R61160
   Dolichyl phosphate + dTTP <=> dTDP + Dolichyl diphosphate

51246. R44547
   dTDP + beta-D-Glucosylpoly(ribitol phosphate) <=> Poly(ribitol phosphate) + dTDP-glucose

51247. R28809
   tRNA + O-D-Alanyl-poly(ribitol phosphate) <=> Poly(ribitol phosphate) + L-Alanyl-tRNA

51248. R28937
   sn-Glycerol 3-phosphate + O-D-Alanyl-poly(ribitol phosphate) <=> Poly(ribitol phosphate) + Alanyl-poly(glycerolphosphate)

51249. R28963
   Orthophosphate + Alanyl-poly(glycerolphosphate) <=> sn-Glycerol 3-phosphate + Alanylphosphate

51250. R19485
   2 NADPH + Oxygen + H+ + D-Alanyl-alanyl-poly(glycerolphosphate) <=> H2O + 2 NADP+|NADP|Nicotinamideadenine dinucleotide phosphate|beta-Nicotinamideadenine dinucleotide phosphate|TPN|Triphosphopyridinenucleotide| + sn-Glycerol 3-phosphate + D-Alanyl-D-alanine

51251. R17730
   NADP+|NADP|Nicotinamideadenine dinucleotide phosphate|beta-Nicotinamideadenine dinucleotide phosphate|TPN|Triphosphopyridinenucleotide| + Ammonia + 3-Sulfocatechol <=> NADPH + Oxygen + H+ + Metanilic acid

51252. R130620
   Metanilic acid + 2-Chloro-4-hydroxy-6-amino-1,3,5-triazine <=> H2O + 3-[(4-Amino-6-chloro-1,3,5-triazin-2-yl)amino]benzenesulfonate

51253. R17777
   2 NADPH + Oxygen + H+ + Psilocybin <=> H2O + 2 NADP+|NADP|Nicotinamideadenine dinucleotide phosphate|beta-Nicotinamideadenine dinucleotide phosphate|TPN|Triphosphopyridinenucleotide| + Orthophosphate + Psilocin

51254. R17782
   2 NADPH + Oxygen + H+ + 2-Hydroxy-6-oxo-6-(2-hydroxyphenyl)-hexa-2,4-dienoate <=> H2O + 2 NADP+|NADP|Nicotinamideadenine dinucleotide phosphate|beta-Nicotinamideadenine dinucleotide phosphate|TPN|Triphosphopyridinenucleotide| + Catechol + 2-Hydroxymuconate semialdehyde

51255. R17800
   2 NADPH + Oxygen + H+ + 2-Hydroxy-6-oxo-(2'-aminophenyl)-hexa-2,4-dienoate <=> H2O + 2 NADP+|NADP|Nicotinamideadenine dinucleotide phosphate|beta-Nicotinamideadenine dinucleotide phosphate|TPN|Triphosphopyridinenucleotide| + Ammonia + 2-Hydroxy-6-oxo-6-(2-hydroxyphenyl)-hexa-2,4-dienoate

51256. R17817
   2 NADPH + Oxygen + H+ + Anthemis glycoside B <=> H2O + 2 NADP+|NADP|Nicotinamideadenine dinucleotide phosphate|beta-Nicotinamideadenine dinucleotide phosphate|TPN|Triphosphopyridinenucleotide| + Vicianin + 4-O-beta-D-Glucosyl-4-hydroxycinnamate

51257. R63513
   Orthophosphate + Vicianin <=> Prunasin + alpha-D-Xylose 1-phosphate

51258. R46807
   alpha-D-Xylose 1-phosphate + Cyanin <=> Orthophosphate + Cyanidin 5-O-beta-D-glucoside 3-O-beta-D-sambubioside

51259. R87629
   Zeatin + Cyanidin 5-O-beta-D-glucoside 3-O-beta-D-sambubioside <=> O-beta-D-Xylosylzeatin + Cyanin

51260. R87592
   Zeatin + Ophiopogonin D <=> O-beta-D-Xylosylzeatin + Ophiopogonin B

51261. R92723
   beta-D-Galactoside + Ophiopogonin D <=> 6-O-(beta-D-Xylopyranosyl)-beta-D-glucopyranoside + Ophiopogonin B

51262. R96990
   Tropomyosin + Ophiopogonin D <=> D-Xylosylprotein + Ophiopogonin B

51263. R97372
   Prunasin + Ophiopogonin D <=> Vicianin + Ophiopogonin B

51264. R106785
   Cycasin + Ophiopogonin D <=> Macrozamin + Ophiopogonin B

51265. R126625
   H2O + Ophiopogonin A <=> Acetate + Ophiopogonin B

51266. R128551
   H2O + Ophiopogonin D <=> D-Xylose + Ophiopogonin B

51267. R62625
   ATP + alpha-D-Xylose 1-phosphate <=> D-Xylose + Adenosine tetraphosphate

51268. R63494
   Orthophosphate + UDP-D-xylose <=> UTP + D-Xylose

51269. R63548
   Orthophosphate + D-Xylosylprotein <=> D-Xylose + [Acetyl-CoA carboxylase] phosphate

51270. R63537
   Orthophosphate + O-D-Mannosylprotein <=> D-Glucose + [Acetyl-CoA carboxylase] phosphate

51271. R63942
   CoA|CoenzymeA|CoA-SH| + Tropomyosin <=> Dephospho-CoA + [Acetyl-CoA carboxylase] phosphate

51272. R64163
   Diphosphate + [Acetyl-CoA carboxylase] phosphate <=> Polyphosphate + Tropomyosin

51273. R61572
   Polyphosphate + Bis(5'-adenosyl) pentaphosphate <=> 2 Adenosine tetraphosphate

51274. R61381
   dCMP + Adenosine 5'-pentaphosphate <=> dCDP + Adenosine tetraphosphate

51275. R61396
   dCMP + Adenosine tetraphosphate <=> ATP + dCDP

51276. R61184
   D-Ribose 5-phosphate + dCTP <=> dCDP + D-Ribose 5-diphosphate

51277. R61288
   GMP + dCTP <=> GDP + dCDP

51278. R61312
   5'-Phosphomononucleotide + dCTP <=> NDP + dCDP

51279. R61313
   5'-Phosphomononucleotide + dTTP <=> dTDP + NDP

51280. R44548
   dTDP + 4-Nitrophenol-alpha-D-galactopyranoside <=> dTDP-glucose + 4-Nitrophenol

51281. R44559
   dTDP-glucose + 13-Hydroxydocosanoic acid <=> dTDP + 13-beta-D-Glucosyloxydocosanoate

51282. R46761
   13-Hydroxydocosanoic acid + Polyprenylphosphate-glucose <=> Polyprenyl phosphate + 13-beta-D-Glucosyloxydocosanoate

51283. R46763
   13-Hydroxydocosanoic acid + beta-D-Glucosyl-1-phosphoundecaprenol <=> all-trans-Undecaprenyl phosphate + 13-beta-D-Glucosyloxydocosanoate

51284. R46764
   13-Hydroxydocosanoic acid + 6-(D-Glucose-1-phospho)-D-mannosylglycoprotein <=> 6-Phospho-beta-D-galactoside + 13-beta-D-Glucosyloxydocosanoate

51285. R46714
   2-Deoxystreptamine + Glycoprotein N-acetyl-D-glucosaminyl-phospho-D-mannose <=> 6-Phospho-beta-D-galactoside + 2'-N-Acetylparomamine

51286. R96002
   beta-D-Galactosyl-(1->4)-beta-N-acetyl-D-glucosaminyl-R + 2'-N-Acetylparomamine <=> 2-Deoxystreptamine + N-Acetyl-beta-D-glucosaminyl-1,6-beta-D-galactosyl-1,4-N-acetyl-D-glucosaminyl-R

51287. R60209
   ATP + 2-Deoxystreptamine <=> ADP + 2-Deoxystreptamine 4-phosphate

51288. R62639
   ATP + 2-Deoxystreptamine 4-phosphate <=> 2-Deoxystreptamine + Adenosine tetraphosphate

51289. R60210
   ATP + 2-Deoxystreptamine <=> ADP + 2-Deoxystreptamine phospahte

51290. R62630
   ATP + 2-Deoxystreptamine phospahte <=> 2-Deoxystreptamine + Adenosine tetraphosphate

51291. R63646
   Orthophosphate + 2-Deoxystreptamine phospahte <=> Diphosphate + 2-Deoxystreptamine

51292. R63663
   Orthophosphate + 2-Deoxystreptamine 4-phosphate <=> Diphosphate + 2-Deoxystreptamine

51293. R64230
   Diphosphate + 2-Deoxystreptamine phospahte <=> Polyphosphate + 2-Deoxystreptamine

51294. R64239
   Diphosphate + 2-Deoxystreptamine 4-phosphate <=> Polyphosphate + 2-Deoxystreptamine

51295. R64547
   UDP + 2-Deoxystreptamine phospahte <=> UTP + 2-Deoxystreptamine

51296. R64556
   UDP + 2-Deoxystreptamine 4-phosphate <=> UTP + 2-Deoxystreptamine

51297. R65069
   AMP + 2-Deoxystreptamine phospahte <=> ADP + 2-Deoxystreptamine

51298. R65078
   AMP + 2-Deoxystreptamine 4-phosphate <=> ADP + 2-Deoxystreptamine

51299. R65459
   D-Glucose + 2-Deoxystreptamine phospahte <=> D-Glucose 6-phosphate + 2-Deoxystreptamine

51300. R65474
   D-Glucose + 2-Deoxystreptamine 4-phosphate <=> D-Glucose 6-phosphate + 2-Deoxystreptamine

51301. R65888
   GDP + 2-Deoxystreptamine phospahte <=> GTP + 2-Deoxystreptamine

51302. R65897
   GDP + 2-Deoxystreptamine 4-phosphate <=> GTP + 2-Deoxystreptamine

51303. R66121
   DNA + 2-Deoxystreptamine phospahte <=> 5'-Phospho-DNA + 2-Deoxystreptamine

51304. R65963
   DNA + N-Acetylmuramic acid 6-phosphate <=> 5'-Phospho-DNA + N-Acetylmuramate

51305. R65964
   DNA + 2-O-(6-Phospho-alpha-mannosyl)-D-glycerate <=> 5'-Phospho-DNA + 2(alpha-D-Mannosyl)-D-glycerate

51306. R65967
   DNA + 4-O-Phosphohygromycin B <=> Destomysin + 5'-Phospho-DNA

51307. R60186
   ATP + Destomysin <=> ADP + 4-O-Phosphohygromycin B

51308. R62437
   ATP + 4-O-Phosphohygromycin B <=> Destomysin + Adenosine tetraphosphate

51309. R60187
   ATP + Destomysin <=> ADP + 7''-O-Phosphohygromycin

51310. R62608
   ATP + 7''-O-Phosphohygromycin <=> Destomysin + Adenosine tetraphosphate

51311. R62881
   NADPH + Destomysin <=> NADH|DPNH|Reducednicotinamide adenine dinucleotide| + 7''-O-Phosphohygromycin

51312. R63129
   NADP+|NADP|Nicotinamideadenine dinucleotide phosphate|beta-Nicotinamideadenine dinucleotide phosphate|TPN|Triphosphopyridinenucleotide| + Destomysin <=> NAD+|NAD|Nicotinamideadenine dinucleotide|DPN|Diphosphopyridinenucleotide|Nadide| + 7''-O-Phosphohygromycin

51313. R63619
   Orthophosphate + 7''-O-Phosphohygromycin <=> Diphosphate + Destomysin

51314. R63338
   Orthophosphate + 4-O-Phosphohygromycin B <=> Diphosphate + Destomysin

51315. R63950
   CoA|CoenzymeA|CoA-SH| + Destomysin <=> Dephospho-CoA + 7''-O-Phosphohygromycin

51316. R64208
   Diphosphate + 7''-O-Phosphohygromycin <=> Polyphosphate + Destomysin

51317. R64055
   Diphosphate + 4-O-Phosphohygromycin B <=> Polyphosphate + Destomysin

51318. R64381
   UDP + 4-O-Phosphohygromycin B <=> UTP + Destomysin

51319. R64529
   UDP + 7''-O-Phosphohygromycin <=> UTP + Destomysin

51320. R64777
   AMP + Destomysin <=> Adenosine + 7''-O-Phosphohygromycin

51321. R63225
   ADP + 2-Hydroxy-dAMP <=> Adenosine + 2-Hydroxy-dATP

51322. R62302
   2-Hydroxy-dAMP + Adenosine 5'-pentaphosphate <=> ATP + 2-Hydroxy-dATP

51323. R64308
   UDP + 2-Hydroxy-dAMP <=> Uridine + 2-Hydroxy-dATP

51324. R65659
   GDP + 2-Hydroxy-dAMP <=> Guanosine + 2-Hydroxy-dATP

51325. R72167
   IDP + 2-Hydroxy-dAMP <=> Inosine + 2-Hydroxy-dATP

51326. R73681
   CDP + 2-Hydroxy-dAMP <=> Cytidine + 2-Hydroxy-dATP

51327. R74996
   5-Phospho-alpha-D-ribose 1-diphosphate + 2-Hydroxy-dAMP <=> D-Ribose 5-phosphate + 2-Hydroxy-dATP

51328. R61185
   D-Ribose 5-phosphate + dTTP <=> dTDP + D-Ribose 5-diphosphate

51329. R44562
   dTDP + Indole-3-acetyl-beta-1-D-glucoside <=> dTDP-glucose + Indole-3-acetate

51330. R44564
   dTDP + 4-O-beta-D-Glucosyl-4-hydroxycinnamate <=> 4-Coumarate + dTDP-glucose

51331. R18587
   2 NADPH + Oxygen + H+ + Pelargonidin 3-(6-p-coumaroyl)glucoside <=> H2O + 2 NADP+|NADP|Nicotinamideadenine dinucleotide phosphate|beta-Nicotinamideadenine dinucleotide phosphate|TPN|Triphosphopyridinenucleotide| + 4-Coumarate + Pelargonidin 3-O-glucoside

51332. R17820
   2 NADPH + Oxygen + H+ + Estradiol-17beta 3-sulfate <=> H2O + 2 NADP+|NADP|Nicotinamideadenine dinucleotide phosphate|beta-Nicotinamideadenine dinucleotide phosphate|TPN|Triphosphopyridinenucleotide| + Sulfate + Estradiol-17beta

51333. R17821
   2 NADPH + Oxygen + H+ + 2-Methoxyestrone 3-sulfate <=> H2O + 2 NADP+|NADP|Nicotinamideadenine dinucleotide phosphate|beta-Nicotinamideadenine dinucleotide phosphate|TPN|Triphosphopyridinenucleotide| + Sulfate + 2-Methoxyestrone

51334. R43825
   GDP + 2-Methoxyestrone 3-glucuronide <=> GDP-D-mannuronate + 2-Methoxyestrone

51335. R44750
   dTDP + 2-Methoxyestrone 3-glucuronide <=> dTDP-D-galacturonate + 2-Methoxyestrone

51336. R44592
   dTDP + D-Glucuronyl-N-acetyl-1,3-beta-D-galactosaminylproteoglycan <=> dTDP-D-galacturonate + alpha-N-Acetyl-D-glucosaminyl-(1->4)-beta-D-glucuronosyl-(1->3)-beta-D-galactosyl-(1->3)-beta-D-galactosyl-(1->4)-beta-D-xylosylproteoglycan

51337. R42955
   UDP-glucuronate + alpha-N-Acetyl-D-glucosaminyl-(1->4)-beta-D-glucuronosyl-(1->3)-beta-D-galactosyl-(1->3)-beta-D-galactosyl-(1->4)-beta-D-xylosylproteoglycan <=> UDP + D-Glucuronyl-N-acetyl-1,3-beta-D-galactosaminylproteoglycan

51338. R43283
   UDP + N-Acetyl-beta-D-galactosaminyl-1,4-beta-D-glucuronyl-N-acetyl-1,3-beta-D-galactosaminylproteoglycan <=> UDP-N-acetyl-alpha-D-glucosamine|UDP-N-acetyl-D-glucosamine|UDP-N-acetylglucosamine| + D-Glucuronyl-N-acetyl-1,3-beta-D-galactosaminylproteoglycan

51339. R43671
   GDP + D-Glucuronyl-N-acetyl-1,3-beta-D-galactosaminylproteoglycan <=> GDP-D-mannuronate + alpha-N-Acetyl-D-glucosaminyl-(1->4)-beta-D-glucuronosyl-(1->3)-beta-D-galactosyl-(1->3)-beta-D-galactosyl-(1->4)-beta-D-xylosylproteoglycan

51340. R46908
   1-Phospho-alpha-D-galacturonate + alpha-N-Acetyl-D-glucosaminyl-(1->4)-beta-D-glucuronosyl-(1->3)-beta-D-galactosyl-(1->3)-beta-D-galactosyl-(1->4)-beta-D-xylosylproteoglycan <=> Orthophosphate + D-Glucuronyl-N-acetyl-1,3-beta-D-galactosaminylproteoglycan

51341. R47017
   N-Acetyl-D-glucosamine 1-phosphate + D-Glucuronyl-N-acetyl-1,3-beta-D-galactosaminylproteoglycan <=> Orthophosphate + N-Acetyl-beta-D-galactosaminyl-1,4-beta-D-glucuronyl-N-acetyl-1,3-beta-D-galactosaminylproteoglycan

51342. R47238
   Glycoprotein N-acetyl-D-glucosaminyl-phospho-D-mannose + D-Glucuronyl-N-acetyl-1,3-beta-D-galactosaminylproteoglycan <=> 6-Phospho-beta-D-galactoside + N-Acetyl-beta-D-galactosaminyl-1,4-beta-D-glucuronyl-N-acetyl-1,3-beta-D-galactosaminylproteoglycan

51343. R46725
   (Glycerophosphate)n + 6-(D-Glucose-1-phospho)-D-mannosylglycoprotein <=> 6-Phospho-beta-D-galactoside + alpha-D-Glucosylpoly(glycerol phosphate)

51344. R46729
   tRNA(Asp)-queuosine + 6-(D-Glucose-1-phospho)-D-mannosylglycoprotein <=> 6-Phospho-beta-D-galactoside + tRNA(Asp)-O-5''-beta-D-mannosylqueuosine

51345. R46773
   Strictosidine aglycone + 6-(D-Glucose-1-phospho)-D-mannosylglycoprotein <=> 3-alpha(S)-Strictosidine + 6-Phospho-beta-D-galactoside

51346. R46772
   Strictosidine aglycone + beta-D-Glucosyl-1-phosphoundecaprenol <=> all-trans-Undecaprenyl phosphate + 3-alpha(S)-Strictosidine

51347. R65445
   D-Glucose + 3-alpha(S)-Strictosidine <=> Isomaltose + Strictosidine aglycone

51348. R65151
   D-Glucose + Gal-alpha1->3Gal-beta1->4Glc-beta1->1'Cer <=> Isomaltose + beta-D-Galactosyl-(1->4)-beta-D-glucosyl-(1<->1)-ceramide

51349. R47272
   Orthophosphate + GA2 <=> beta-D-Galactosyl-(1->4)-beta-D-glucosyl-(1<->1)-ceramide + N-Acetyl-D-glucosamine 1-phosphate

51350. R65515
   D-Glucose + alpha-D-Galactosyl-(1->4)-beta-D-galactosyl-(1->4)-beta-D-glucosyl-(1<->1)-ceramide <=> Isomaltose + beta-D-Galactosyl-(1->4)-beta-D-glucosyl-(1<->1)-ceramide

51351. R69847
   Sucrose + Gal-alpha1->3Gal-beta1->4Glc-beta1->1'Cer <=> beta-D-Galactosyl-(1->4)-beta-D-glucosyl-(1<->1)-ceramide + 6F-alpha-D-Galactosylsucrose

51352. R69848
   Sucrose + Gal-alpha1->3Gal-beta1->4Glc-beta1->1'Cer <=> Raffinose + beta-D-Galactosyl-(1->4)-beta-D-glucosyl-(1<->1)-ceramide

51353. R70467
   Sucrose + alpha-D-Galactosyl-(1->4)-beta-D-galactosyl-(1->4)-beta-D-glucosyl-(1<->1)-ceramide <=> beta-D-Galactosyl-(1->4)-beta-D-glucosyl-(1<->1)-ceramide + 6F-alpha-D-Galactosylsucrose

51354. R70468
   Sucrose + alpha-D-Galactosyl-(1->4)-beta-D-galactosyl-(1->4)-beta-D-glucosyl-(1<->1)-ceramide <=> Raffinose + beta-D-Galactosyl-(1->4)-beta-D-glucosyl-(1<->1)-ceramide

51355. R70980
   sn-Glycerol 3-phosphate + Gal-alpha1->3Gal-beta1->4Glc-beta1->1'Cer <=> beta-D-Galactosyl-(1->4)-beta-D-glucosyl-(1<->1)-ceramide + alpha-D-Galactosyl-(1,1')-sn-glycerol 3-phosphate

51356. R71121
   sn-Glycerol 3-phosphate + alpha-D-Galactosyl-(1->4)-beta-D-galactosyl-(1->4)-beta-D-glucosyl-(1<->1)-ceramide <=> beta-D-Galactosyl-(1->4)-beta-D-glucosyl-(1<->1)-ceramide + alpha-D-Galactosyl-(1,1')-sn-glycerol 3-phosphate

51357. R71192
   D-Fructose + Gal-alpha1->3Gal-beta1->4Glc-beta1->1'Cer <=> beta-D-Galactosyl-(1->4)-beta-D-glucosyl-(1<->1)-ceramide + Palatinose

51358. R71587
   D-Fructose + alpha-D-Galactosyl-(1->4)-beta-D-galactosyl-(1->4)-beta-D-glucosyl-(1<->1)-ceramide <=> beta-D-Galactosyl-(1->4)-beta-D-glucosyl-(1<->1)-ceramide + Palatinose

51359. R73369
   Dolichyl phosphate + GA2 <=> beta-D-Galactosyl-(1->4)-beta-D-glucosyl-(1<->1)-ceramide + Dolichyl N-acetyl-alpha-D-glucosaminyl phosphate

51360. R73399
   Dolichyl phosphate + alpha-D-Galactosyl-(1->4)-beta-D-galactosyl-(1->4)-beta-D-glucosyl-(1<->1)-ceramide <=> Dolichyl beta-D-glucosyl phosphate + beta-D-Galactosyl-(1->4)-beta-D-glucosyl-(1<->1)-ceramide

51361. R65000
   AMP + Dolichyl beta-D-glucosyl phosphate <=> Dolichol + ADP-glucose

51362. R62381
   ATP + Dolichol <=> AMP + Dolichyl diphosphate

51363. R61163
   Dolichyl phosphate + Farnesyl triphosphate <=> trans,trans-Farnesyl diphosphate + Dolichyl diphosphate

51364. R60474
   ADP + trans,trans-Farnesyl diphosphate <=> ATP + trans,trans-Farnesyl phosphate

51365. R60812
   GTP + trans,trans-Farnesyl phosphate <=> GDP + trans,trans-Farnesyl diphosphate

51366. R60533
   ADP + Farnesyl triphosphate <=> ATP + trans,trans-Farnesyl diphosphate

51367. R60752
   UDP + Farnesyl triphosphate <=> UTP + trans,trans-Farnesyl diphosphate

51368. R60781
   AMP + Farnesyl triphosphate <=> ADP + trans,trans-Farnesyl diphosphate

51369. R60807
   GDP + Farnesyl triphosphate <=> GTP + trans,trans-Farnesyl diphosphate

51370. R60997
   UTP + trans,trans-Farnesyl phosphate <=> UDP + trans,trans-Farnesyl diphosphate

51371. R61139
   UMP + Farnesyl triphosphate <=> UDP + trans,trans-Farnesyl diphosphate

51372. R61189
   D-Ribose 5-phosphate + Farnesyl triphosphate <=> trans,trans-Farnesyl diphosphate + D-Ribose 5-diphosphate

51373. R61292
   GMP + Farnesyl triphosphate <=> GDP + trans,trans-Farnesyl diphosphate

51374. R61316
   5'-Phosphomononucleotide + Farnesyl triphosphate <=> trans,trans-Farnesyl diphosphate + NDP

51375. R61331
   Nucleoside triphosphate + trans,trans-Farnesyl phosphate <=> trans,trans-Farnesyl diphosphate + NDP

51376. R61351
   Nucleoside triphosphate + trans,trans-Farnesyl diphosphate <=> NDP + Farnesyl triphosphate

51377. R61393
   dCMP + Farnesyl triphosphate <=> trans,trans-Farnesyl diphosphate + dCDP

51378. R61422
   dGTP + trans,trans-Farnesyl diphosphate <=> dGDP + Farnesyl triphosphate

51379. R61462
   all-trans-Undecaprenyl phosphate + Farnesyl triphosphate <=> trans,trans-Farnesyl diphosphate + di-trans,poly-cis-Undecaprenyl diphosphate

51380. R45697
   di-trans,poly-cis-Undecaprenyl diphosphate + Saponarin <=> alpha-D-Galactosyl-diphosphoundecaprenol + Apigenin 7-O-beta-D-glucoside

51381. R45700
   Sucrose + alpha-D-Galactosyl-diphosphoundecaprenol <=> di-trans,poly-cis-Undecaprenyl diphosphate + Umbelliferose

51382. R45701
   di-trans,poly-cis-Undecaprenyl diphosphate + Verbascose <=> Stachyose + alpha-D-Galactosyl-diphosphoundecaprenol

51383. R44646
   dTDP + Verbascose <=> dTDP-glucose + Stachyose

51384. R65341
   D-Glucose + Stachyose <=> Sucrose + Isomaltotriose

51385. R63596
   Orthophosphate + alpha-D-Glucosyl-1,6-alpha-D-glucosyl-1,6-alpha-D-glucosyl-1,3-1-O-alkyl-2-O-acylglycerol <=> Isomaltotriose + 2-Acyl-1-alkyl-sn-glycero-3-phosphate

51386. R63732
   Orthophosphate + Trigalactosyl-diacylglycerol <=> Phosphatidate + Isomaltotriose

51387. R64273
   Diphosphate + Trigalactosyl-diacylglycerol <=> Isomaltotriose + 1,2-Diacyl-sn-glycerol 3-diphosphate

51388. R61581
   Phosphatidate + Deoxynucleoside triphosphate <=> Deoxynucleoside diphosphate + 1,2-Diacyl-sn-glycerol 3-diphosphate

51389. R61584
   Phosphatidate + dCTP <=> dCDP + 1,2-Diacyl-sn-glycerol 3-diphosphate

51390. R61585
   Phosphatidate + dTTP <=> dTDP + 1,2-Diacyl-sn-glycerol 3-diphosphate

51391. R61587
   Phosphatidate + Thiamin triphosphate <=> Thiamin diphosphate + 1,2-Diacyl-sn-glycerol 3-diphosphate

51392. R61588
   Phosphatidate + Farnesyl triphosphate <=> trans,trans-Farnesyl diphosphate + 1,2-Diacyl-sn-glycerol 3-diphosphate

51393. R61589
   Phosphatidate + Inosine 5'-tetraphosphate <=> ITP + 1,2-Diacyl-sn-glycerol 3-diphosphate

51394. R61590
   Phosphatidate + Adenosine tetraphosphate <=> ATP + 1,2-Diacyl-sn-glycerol 3-diphosphate

51395. R61592
   Phosphatidate + 2'-Deoxy-5-hydroxymethylcytidine-5'-triphosphate <=> 2'-Deoxy-5-hydroxymethylcytidine-5'-diphosphate + 1,2-Diacyl-sn-glycerol 3-diphosphate

51396. R62812
   NADPH + Phosphatidate <=> NADH|DPNH|Reducednicotinamide adenine dinucleotide| + 1,2-Diacyl-sn-glycerol 3-diphosphate

51397. R63060
   NADP+|NADP|Nicotinamideadenine dinucleotide phosphate|beta-Nicotinamideadenine dinucleotide phosphate|TPN|Triphosphopyridinenucleotide| + Phosphatidate <=> NAD+|NAD|Nicotinamideadenine dinucleotide|DPN|Diphosphopyridinenucleotide|Nadide| + 1,2-Diacyl-sn-glycerol 3-diphosphate

51398. R63258
   ADP + Diacylglycerol <=> Adenosine + 1,2-Diacyl-sn-glycerol 3-diphosphate

51399. R63347
   Orthophosphate + 1,2-Diacyl-sn-glycerol 3-diphosphate <=> Diacylglycerol + Polyphosphate

51400. R63084
   NADP+|NADP|Nicotinamideadenine dinucleotide phosphate|beta-Nicotinamideadenine dinucleotide phosphate|TPN|Triphosphopyridinenucleotide| + Diacylglycerol <=> NAD+|NAD|Nicotinamideadenine dinucleotide|DPN|Diphosphopyridinenucleotide|Nadide| + Phosphatidate

51401. R62499
   ATP + NADP+|NADP|Nicotinamideadenine dinucleotide phosphate|beta-Nicotinamideadenine dinucleotide phosphate|TPN|Triphosphopyridinenucleotide| <=> NAD+|NAD|Nicotinamideadenine dinucleotide|DPN|Diphosphopyridinenucleotide|Nadide| + Adenosine tetraphosphate

51402. R61436
   dGTP + Adenosine tetraphosphate <=> dGDP + Adenosine 5'-pentaphosphate

51403. R61451
   all-trans-Undecaprenyl phosphate + Adenosine 5'-pentaphosphate <=> Adenosine tetraphosphate + di-trans,poly-cis-Undecaprenyl diphosphate

51404. R61464
   all-trans-Undecaprenyl phosphate + Adenosine tetraphosphate <=> ATP + di-trans,poly-cis-Undecaprenyl diphosphate

51405. R45702
   di-trans,poly-cis-Undecaprenyl diphosphate + Malvin <=> alpha-D-Galactosyl-diphosphoundecaprenol + Malvidin 3-O-glucoside

51406. R45703
   di-trans,poly-cis-Undecaprenyl diphosphate + Thevetin A <=> alpha-D-Galactosyl-diphosphoundecaprenol + Boivinide A

51407. R65389
   D-Glucose + Thevetin A <=> Isomaltose + Boivinide A

51408. R70248
   Sucrose + Thevetin A <=> 6F-alpha-D-Galactosylsucrose + Boivinide A

51409. R70249
   Sucrose + Thevetin A <=> Raffinose + Boivinide A

51410. R71073
   sn-Glycerol 3-phosphate + Thevetin A <=> alpha-D-Galactosyl-(1,1')-sn-glycerol 3-phosphate + Boivinide A

51411. R71441
   D-Fructose + Thevetin A <=> Palatinose + Boivinide A

51412. R73309
   Dolichyl phosphate + Thevetin A <=> Dolichyl beta-D-glucosyl phosphate + Boivinide A